A KEGG organism pathway
Organism: Mycoplasmoides pneumoniae M129 (Prokaryotes > Bacteria > Mycoplasmatota > Mycoplasmoides)
Projected from a reference pathway through KEGG orthologs, so not all of it need apply to this organism.

Reaction sequence 1
Step 1: Glycerone phosphate <=> D-Glyceraldehyde 3-phosphate. D-Glyceraldehyde 3-phosphate <=> Glycerone phosphate (R01015, EC 5.3.1.1). Catalysed by triosephosphate isomerase (TIM): tim (MPN_629).
Step 2: D-Glyceraldehyde 3-phosphate <=> 3-Phospho-D-glyceroyl phosphate. D-Glyceraldehyde 3-phosphate + Orthophosphate + NAD+ <=> 3-Phospho-D-glyceroyl phosphate + NADH + H+ (R01061, EC 1.2.1.12). Catalysed by glyceraldehyde 3-phosphate dehydrogenase (phosphorylating): gap (MPN_430).
Step 3: 3-Phospho-D-glyceroyl phosphate <=> 3-Phospho-D-glycerate. ATP + 3-Phospho-D-glycerate <=> ADP + 3-Phospho-D-glyceroyl phosphate (R01512, EC 2.7.2.3). Catalysed by phosphoglycerate kinase: pgk (MPN_429).
Step 4: 3-Phospho-D-glycerate <=> 2-Phospho-D-glycerate. 2-Phospho-D-glycerate <=> 3-Phospho-D-glycerate (R01518, EC 5.4.2.12). Catalysed by 2,3-bisphosphoglycerate-independent phosphoglycerate mutase: pgm (MPN_628).
Step 5: 2-Phospho-D-glycerate <=> Phosphoenolpyruvate. 2-Phospho-D-glycerate <=> Phosphoenolpyruvate + H2O (R00658, EC 4.2.1.11). Catalysed by enolase 1/2/3: eno (MPN_606).
Step 6: Phosphoenolpyruvate => Pyruvate. ATP + Pyruvate <=> ADP + Phosphoenolpyruvate (R00200, EC 2.7.1.40). Catalysed by pyruvate kinase: pyk (MPN_303).

Reaction sequence 2
Step 1: Pyruvate + Thiamin diphosphate => 2-(alpha-Hydroxyethyl)thiamine diphosphate. Pyruvate + Thiamin diphosphate <=> 2-(alpha-Hydroxyethyl)thiamine diphosphate + CO2 (R00014, EC 1.2.4.1). Catalysed by pyruvate dehydrogenase E1 component subunit alpha: pdhA (MPN_393); pyruvate dehydrogenase E1 component subunit beta: pdhB (MPN_392).
Step 2: 2-(alpha-Hydroxyethyl)thiamine diphosphate + Enzyme N6-(lipoyl)lysine <=> [Dihydrolipoyllysine-residue acetyltransferase] S-acetyldihydrolipoyllysine + Thiamin diphosphate (R03270, EC 1.2.4.1). Catalysed by pyruvate dehydrogenase E1 component subunit alpha: pdhA; pyruvate dehydrogenase E1 component subunit beta: pdhB.
Step 3: [Dihydrolipoyllysine-residue acetyltransferase] S-acetyldihydrolipoyllysine <=> Acetyl-CoA + Enzyme N6-(dihydrolipoyl)lysine. Acetyl-CoA + Enzyme N6-(dihydrolipoyl)lysine <=> CoA + [Dihydrolipoyllysine-residue acetyltransferase] S-acetyldihydrolipoyllysine (R02569, EC 2.3.1.12). Catalysed by pyruvate dehydrogenase E2 component (dihydrolipoyllysine-residue acetyltransferase): pdhC (MPN_391).
Alternative to steps 1-3: Pyruvate => Acetyl-CoA. Pyruvate + CoA + NAD+ <=> Acetyl-CoA + CO2 + NADH + H+ (R00209, EC 1.2.1.104). Catalysed by pyruvate dehydrogenase E1 component subunit alpha: pdhA; pyruvate dehydrogenase E1 component subunit beta: pdhB; dihydrolipoyl dehydrogenase: pdhD (MPN_390); pyruvate dehydrogenase E2 component (dihydrolipoyllysine-residue acetyltransferase): pdhC.
Step 4: Enzyme N6-(dihydrolipoyl)lysine <=> Enzyme N6-(lipoyl)lysine. Enzyme N6-(dihydrolipoyl)lysine + NAD+ <=> Enzyme N6-(lipoyl)lysine + NADH + H+ (R07618, EC 1.8.1.4). Catalysed by dihydrolipoyl dehydrogenase: pdhD.

Reaction sequence 3 (genes listed for only part of it)
Step 1: alpha-D-Glucose => alpha-D-Glucose 6-phosphate. Reaction R01786 or R02189 or R09085. No gene is listed for this step.
Step 2: alpha-D-Glucose 6-phosphate <=> D-Fructose 6-phosphate (R13199, EC 5.3.1.9). Catalysed by glucose-6-phosphate isomerase: pgiB (MPN_250).
Step 3: D-Fructose 6-phosphate => D-Fructose 1,6-bisphosphate. ATP + D-Fructose 6-phosphate <=> ADP + D-Fructose 1,6-bisphosphate (R00756, EC 2.7.1.11). Catalysed by 6-phosphofructokinase 1: pfk (MPN_302).
Step 4: D-Fructose 1,6-bisphosphate <=> Glycerone phosphate + D-Glyceraldehyde 3-phosphate (R01068, EC 4.1.2.13). Catalysed by fructose-bisphosphate aldolase, class II: tsr (MPN_025).
Step 5: Glycerone phosphate <=> D-Glyceraldehyde 3-phosphate. Reaction R01015 (tim), as in step 1 of reaction sequence 1.
Step 6: D-Glyceraldehyde 3-phosphate <=> 3-Phospho-D-glyceroyl phosphate. Reaction R01061 (gap), as in step 2 of reaction sequence 1.
Step 7: 3-Phospho-D-glyceroyl phosphate <=> 3-Phospho-D-glycerate. Reaction R01512 (pgk), as in step 3 of reaction sequence 1.
Step 8: 3-Phospho-D-glycerate <=> 2-Phospho-D-glycerate. Reaction R01518 (pgm), as in step 4 of reaction sequence 1.
Step 9: 2-Phospho-D-glycerate <=> Phosphoenolpyruvate. Reaction R00658 (eno), as in step 5 of reaction sequence 1.
Step 10: Phosphoenolpyruvate => Pyruvate. Reaction R00200 (pyk), as in step 6 of reaction sequence 1.

Further reactions
alpha-D-Glucose 6-phosphate <=> beta-D-Glucose 6-phosphate (R02739, EC 5.3.1.9). Catalysed by glucose-6-phosphate isomerase: pgiB.
alpha-D-Glucose 6-phosphate <=> beta-D-Fructose 6-phosphate (R02740, EC 5.3.1.9). Catalysed by glucose-6-phosphate isomerase: pgiB.
(S)-Lactate <=> Pyruvate. (S)-Lactate + NAD+ <=> Pyruvate + NADH + H+ (R00703, EC 1.1.1.27). Catalysed by L-lactate dehydrogenase: ldh (MPN_674).
D-Glucose => alpha-D-Glucose 6-phosphate. Protein N(pi)-phospho-L-histidine + D-Glucose <=> Protein histidine + alpha-D-Glucose 6-phosphate (R02738, EC 2.7.1.199). Catalysed by glucose PTS system EIICBA or EIICB component: ptsG (MPN_207).

Name of this pathway: Glycolysis / Gluconeogenesis - Mycoplasmoides pneumoniae M129
KEGG pathway mpn00010
Class: Metabolism > Carbohydrate metabolism

Glycolysis is the process of converting glucose into pyruvate and generating small amounts of ATP (energy) and NADH (reducing power). It is a central pathway that produces important precursor metabolites: six-carbon compounds of glucose-6P and fructose-6P and three-carbon compounds of glycerone-P, glyceraldehyde-3P, glycerate-3P, phosphoenolpyruvate, and pyruvate. Acetyl-CoA, another important precursor metabolite, is produced by oxidative decarboxylation of pyruvate. When the enzyme genes of this pathway are examined in completely sequenced genomes, the reaction steps of three-carbon compounds from glycerone-P to pyruvate form a conserved core module, which is found in almost all organisms and which sometimes contains operon structures in bacterial genomes. Gluconeogenesis is a synthesis pathway of glucose from noncarbohydrate precursors. It is essentially a reversal of glycolysis with minor variations of alternative paths.

Modules complete in this genome
Glycolysis, core module involving three-carbon compounds (M00002)
Pyruvate oxidation, pyruvate => acetyl-CoA (M00307)
